Fatty acid biosynthesis in Lactiplantibacillus plantarum
Subsystem of Lactobacillus plantarum strain FlyG10.1.5 (Tjmoutinho/Lactobacillus), a genome-scale metabolic model of Lactiplantibacillus plantarum. It holds 18 reactions and 5 genes.
The model file names no subsystems; reactions are grouped by the subsystem or pathway that their identifiers have in BiGG, VMH, KEGG or MetaCyc, so a group may be only a fragment of its pathway.

1. Dodecanoyl-[acyl-carrier protein]:malonyl-CoA C-acyltransferase(decarboxylating, oxoacyl- and enoyl-reducing) (rxn05324_c), EC 1.3.1.9, 2.3.1.86
   NADH + 2 H+ + (2E)-Dodecenoyl-[acp] -> NAD + Dodecanoyl-ACP  (cytosol)
   Genes: 1590_._607_._peg_._1565

2. dodecanoyl-[acyl-carrier-protein]:malonyl-[acyl-carrier-protein] C-acyltransferase (decarboxylating) (rxn05345_c), EC 2.3.1.179, 2.3.1.180, 2.3.1.41
   Dodecanoyl-ACP + Malonyl-acyl-carrierprotein- -> CO2 + 3-oxotetradecanoyl-acp + ACP  (cytosol)
   Genes: (1590_._607_._peg_._1025 or 1590_._607_._peg_._1575) and 1590_._607_._peg_._1571

3. [Acyl-carrier-protein] acetyltransferase (rxn05458_c)
   CoA + H+ + hexadecanoyl-acp <-> Palmitoyl-CoA + ACP  (cytosol)
   Genes: 1590_._607_._peg_._1573

4. Malonyl-CoA:[acyl-carrier-protein] S-malonyltransferase (rxn05465_c), EC 2.3.1.39, 2.3.1.85, 2.3.1.86
   H+ + Malonyl-CoA + ACP <-> CoA + Malonyl-acyl-carrierprotein-  (cytosol)
   Genes: 1590_._607_._peg_._1573

5. butyryl-[acyl-carrier protein]:malonyl-[acyl-carrier-protein] C-acyltransferase (decarboxylating) (rxn05346_c), EC 2.3.1.179, 2.3.1.180, 2.3.1.41
   Butyryl-ACP + Malonyl-acyl-carrierprotein- -> CO2 + 3-Oxohexanoyl-[acp] + ACP  (cytosol)
   Genes: (1590_._607_._peg_._1025 or 1590_._607_._peg_._1575) and 1590_._607_._peg_._1571

6. acetyl-CoA:[acyl-carrier-protein] S-acetyltransferase (rxn05349_c), EC 2.3.1.179, 2.3.1.180, 2.3.1.38
   Acetyl-CoA + ACP <-> CoA + Acetyl-ACP  (cytosol)
   Genes: (1590_._607_._peg_._1025 or 1590_._607_._peg_._1575) and 1590_._607_._peg_._1571

7. Acyl-[acyl-carrier-protein]:malonyl-[acyl-carrier-protein] C-acyltransferase (decarboxylating) (rxn05347_c), EC 2.3.1.179, 2.3.1.180, 2.3.1.41
   Malonyl-acyl-carrierprotein- + Acetyl-ACP -> CO2 + Acetoacetyl-ACP + ACP  (cytosol)
   Genes: (1590_._607_._peg_._1025 or 1590_._607_._peg_._1575) and 1590_._607_._peg_._1571

8. hexanoyl-[acyl-carrier protein]:malonyl-[acyl-carrier-protein] C-acyltransferase (decarboxylating) (rxn05350_c), EC 2.3.1.179, 2.3.1.180, 2.3.1.41
   H+ + Hexanoyl-ACP + Malonyl-acyl-carrierprotein- -> CO2 + 3-oxooctanoyl-acp + ACP  (cytosol)
   Genes: (1590_._607_._peg_._1025 or 1590_._607_._peg_._1575) and 1590_._607_._peg_._1571

9. Decanoyl-[acyl-carrier protein]:malonyl-[acyl-carrier-protein] C-acyltransferase (decarboxylating) (rxn05348_c), EC 2.3.1.179, 2.3.1.180, 2.3.1.41
   Decanoyl-ACP + Malonyl-acyl-carrierprotein- -> CO2 + 3-oxododecanoyl-acp + ACP  (cytosol)
   Genes: (1590_._607_._peg_._1025 or 1590_._607_._peg_._1575) and 1590_._607_._peg_._1571

10. Tetradecanoyl-[acyl-carrier protein]:malonyl-[acyl-carrier-protein] C-acyltransferase (decarboxylating) (rxn05344_c), EC 2.3.1.179, 2.3.1.180, 2.3.1.41
   Myristoyl-ACP + Malonyl-acyl-carrierprotein- -> CO2 + 3-oxohexadecanoyl-acp + ACP  (cytosol)
   Genes: (1590_._607_._peg_._1025 or 1590_._607_._peg_._1575) and 1590_._607_._peg_._1571

11. Octanoyl-[acyl-carrier protein]:malonyl-[acyl-carrier-protein] C-acyltransferase (decarboxylating) (rxn05343_c), EC 2.3.1.179, 2.3.1.180, 2.3.1.41
   Octanoyl-ACP + Malonyl-acyl-carrierprotein- -> CO2 + 3-oxodecanoyl-acp + ACP  (cytosol)
   Genes: (1590_._607_._peg_._1025 or 1590_._607_._peg_._1575) and 1590_._607_._peg_._1571

12. Decanoyl-[acyl-carrier protein]:malonyl-CoA C-acyltransferase(decarboxylating, oxoacyl- and enoyl-reducing) (rxn05327_c), EC 1.3.1.9, 2.3.1.86
   NADH + 2 H+ + (2E)-Decenoyl-[acp] -> NAD + Decanoyl-ACP  (cytosol)
   Genes: 1590_._607_._peg_._1565

13. Butyryl-[acyl-carrier protein]:malonyl-CoA C-acyltransferase(decarboxylating, oxoacyl- and enoyl-reducing) (rxn05322_c), EC 1.3.1.9, 2.3.1.86
   NADH + 2 H+ + But-2-enoyl-[acyl-carrier protein] -> NAD + Butyryl-ACP  (cytosol)
   Genes: 1590_._607_._peg_._1565

14. rxn07579 (rxn07579_c), EC 1.3.1.-, 1.3.1.9
   NADH + H+ + (2E)-Octadecenoyl-[acp] <-> NAD + Stearoyl-[acyl-carrier protein]  (cytosol)
   Genes: 1590_._607_._peg_._1565

15. Octanoyl-[acyl-carrier protein]:malonyl-CoA C-acyltransferase(decarboxylating, oxoacyl- and enoyl-reducing) (rxn05325_c), EC 1.3.1.9, 2.3.1.86
   NADH + H+ + (2E)-Octenoyl-[acp] -> NAD + Octanoyl-ACP  (cytosol)
   Genes: 1590_._607_._peg_._1565

16. Hexadecanoyl-[acyl-carrier protein]:malonyl-CoA C-acyltransferase(decarboxylating, oxoacyl- and enoyl-reducing) (rxn05328_c), EC 1.3.1.9, 2.3.1.86
   NADH + H+ + (2E)-Hexadecenoyl-[acp] -> NAD + hexadecanoyl-acp  (cytosol)
   Genes: 1590_._607_._peg_._1565

17. Tetradecanoyl-[acyl-carrier protein]:malonyl-CoA C-acyltransferase(decarboxylating, oxoacyl- and enoyl-reducing) (rxn05323_c), EC 1.3.1.9, 2.3.1.86
   NADH + 2 H+ + (2E)-Tetradecenoyl-[acp] -> NAD + Myristoyl-ACP  (cytosol)
   Genes: 1590_._607_._peg_._1565

18. Hexanoyl-[acyl-carrier protein]:malonyl-CoA C-acyltransferase(decarboxylating, oxoacyl- and enoyl-reducing) (rxn05326_c), EC 1.3.1.9, 2.3.1.86
   NADH + H+ + (2E)-Hexenoyl-[acp] -> NAD + Hexanoyl-ACP  (cytosol)
   Genes: 1590_._607_._peg_._1565